Retinol metabolism in Bacillus amyloliquefaciens (strain FZB42)
Subsystem of Path2Models BMID000000140851, a genome-scale metabolic model of Bacillus amyloliquefaciens (strain FZB42). It holds 3 reactions and 4 genes.
The model assigns no subsystems; reactions are grouped by the KEGG pathway of their KEGG reaction, so a group may be only a fragment of its pathway. Arrows are two-way because the pipeline did not curate directions.

1. retinol:NAD+ oxidoreductase (MNXR4592_i), EC 1.1.1.1, 1.1.1.105
   H(+) + NADH(2-) + retinal <=> all-trans-retinol + NAD(+)  (intracellular)
   Genes: RBAM_RS01790 or RBAM_RS02985 or adhP

2. retinol: NADP+ oxidoreductase (MNXR4593_i), EC 1.1.1.-, 1.1.1.105, 1.1.1.300
   H(+) + retinal + NADPH <=> all-trans-retinol + NADP(+)  (intracellular)
   Genes: RBAM_RS01790 or RBAM_RS02985 or adhP

3. retinyl-palmitate palmitohydrolase (MNXR6164_i), EC 3.1.1.-, 3.1.1.1, 3.1.1.13, 3.1.1.21, 3.1.1.3, 3.1.1.64
   H2O + all-trans-retinyl palmitate <=> H(+) + palmitate + all-trans-retinol  (intracellular)
   Genes: MetaCyc_GCM4_3167_MONOMER